One subsystem of EMBL GEMs Butyricicoccus pullicaecorum 1 2, a genome-scale metabolic model of Butyricicoccus pullicaecorum 1 2: 89 reactions and 49 genes.
The model file names no subsystems; reactions are grouped by the subsystem or pathway that their identifiers have in BiGG, VMH, KEGG or MetaCyc, so a group may be only a fragment of its pathway.

reaction | equation | compartment | EC | gene rule | PMID
1,2 diacylglycerol transport via flipping (periplasm to cytoplasm, n-C12:0) | 1,2-Diacyl-sn-glycerol (didodecanoyl, n-C12:0) [periplasm] => 1,2-Diacyl-sn-glycerol (didodecanoyl, n-C12:0) [cytosol] | several | - | - | -
1,2 diacylglycerol transport via flipping (periplasm to cytoplasm, n-C14:0) | 1,2-Diacyl-sn-glycerol (ditetradecanoyl, n-C14:0) [periplasm] => 1,2-Diacyl-sn-glycerol (ditetradecanoyl, n-C14:0) [cytosol] | several | - | - | -
1,2 diacylglycerol transport via flipping (periplasm to cytoplasm, n-C16:0) | 1,2-Diacyl-sn-glycerol (dihexadecanoyl, n-C16:0) [periplasm] => 1,2-Diacyl-sn-glycerol (dihexadecanoyl, n-C16:0) [cytosol] | several | - | - | -
1,2 diacylglycerol transport via flipping (periplasm to cytoplasm, n-C16:1) | 1,2-Diacyl-sn-glycerol (dihexadec-9-enoyl, n-C16:1) [periplasm] => 1,2-Diacyl-sn-glycerol (dihexadec-9-enoyl, n-C16:1) [cytosol] | several | - | - | -
1,2 diacylglycerol transport via flipping (periplasm to cytoplasm, n-C18:1) | 1,2-Diacyl-sn-glycerol (dioctadec-11-enoyl, n-C18:1) [periplasm] => 1,2-Diacyl-sn-glycerol (dioctadec-11-enoyl, n-C18:1) [cytosol] | several | - | - | -
2-Acyl-sn-glycero-3-phosphoethanolamine (n-C12:0) transporter via facilitated diffusion (periplasm) | 2-Acyl-sn-glycero-3-phosphoethanolamine (n-C12:0) [periplasm] => 2-Acyl-sn-glycero-3-phosphoethanolamine (n-C12:0) [cytosol] | several | - | - | -
2-Acyl-sn-glycero-3-phosphoethanolamine (n-C14:0) transporter via facilitated diffusion (periplasm) | 2-Acyl-sn-glycero-3-phosphoethanolamine (n-C14:0) [periplasm] => 2-Acyl-sn-glycero-3-phosphoethanolamine (n-C14:0) [cytosol] | several | - | - | -
2-Acyl-sn-glycero-3-phosphoethanolamine (n-C14:1) transporter via facilitated diffusion (periplasm) | 2-Acyl-sn-glycero-3-phosphoethanolamine (n-C14:1) [periplasm] => 2-Acyl-sn-glycero-3-phosphoethanolamine (n-C14:1) [cytosol] | several | - | - | -
2-Acyl-sn-glycero-3-phosphoethanolamine (n-C16:0) transporter via facilitated diffusion (periplasm) | 2-Acyl-sn-glycero-3-phosphoethanolamine (n-C16:0) [periplasm] => 2-Acyl-sn-glycero-3-phosphoethanolamine (n-C16:0) [cytosol] | several | - | - | -
2-Acyl-sn-glycero-3-phosphoethanolamine (n-C16:1) transporter via facilitated diffusion (periplasm) | 2-Acyl-sn-glycero-3-phosphoethanolamine (n-C16:1) [periplasm] => 2-Acyl-sn-glycero-3-phosphoethanolamine (n-C16:1) [cytosol] | several | - | - | -
2-Acyl-sn-glycero-3-phosphoethanolamine (n-C18:0) transporter via facilitated diffusion (periplasm) | 2-Acyl-sn-glycero-3-phosphoethanolamine (n-C18:0) [periplasm] => 2-Acyl-sn-glycero-3-phosphoethanolamine (n-C18:0) [cytosol] | several | - | - | -
2-Acyl-sn-glycero-3-phosphoethanolamine (n-C18:1) transporter via facilitated diffusion (periplasm) | 2-Acyl-sn-glycero-3-phosphoethanolamine (n-C18:1) [periplasm] => 2-Acyl-sn-glycero-3-phosphoethanolamine (n-C18:1) [cytosol] | several | - | - | -
2-Acyl-sn-glycero-3-phosphoglycerol (n-C12:0) transporter via facilitated diffusion (periplasm) | 2-Acyl-sn-glycero-3-phosphoglycerol (n-C12:0) [periplasm] => 2-Acyl-sn-glycero-3-phosphoglycerol (n-C12:0) [cytosol] | several | - | - | -
2-Acyl-sn-glycero-3-phosphoglycerol (n-C14:0) transporter via facilitated diffusion (periplasm) | 2-Acyl-sn-glycero-3-phosphoglycerol (n-C14:0) [periplasm] => 2-Acyl-sn-glycero-3-phosphoglycerol (n-C14:0) [cytosol] | several | - | - | -
2-Acyl-sn-glycero-3-phosphoglycerol (n-C14:1) transporter via facilitated diffusion (periplasm) | 2-Acyl-sn-glycero-3-phosphoglycerol (n-C14:1) [periplasm] => 2-Acyl-sn-glycero-3-phosphoglycerol (n-C14:1) [cytosol] | several | - | - | -
2-Acyl-sn-glycero-3-phosphoglycerol (n-C16:0) transporter via facilitated diffusion (periplasm) | 2-Acyl-sn-glycero-3-phosphoglycerol (n-C16:0) [periplasm] => 2-Acyl-sn-glycero-3-phosphoglycerol (n-C16:0) [cytosol] | several | - | - | -
2-Acyl-sn-glycero-3-phosphoglycerol (n-C16:1) transporter via facilitated diffusion (periplasm) | 2-Acyl-sn-glycero-3-phosphoglycerol (n-C16:1) [periplasm] => 2-Acyl-sn-glycero-3-phosphoglycerol (n-C16:1) [cytosol] | several | - | - | -
2-Acyl-sn-glycero-3-phosphoglycerol (n-C18:0) transporter via facilitated diffusion (periplasm) | 2-Acyl-sn-glycero-3-phosphoglycerol (n-C18:0) [periplasm] => 2-Acyl-sn-glycero-3-phosphoglycerol (n-C18:0) [cytosol] | several | - | - | -
2-Acyl-sn-glycero-3-phosphoglycerol (n-C18:1) transporter via facilitated diffusion (periplasm) | 2-Acyl-sn-glycero-3-phosphoglycerol (n-C18:1) [periplasm] => 2-Acyl-sn-glycero-3-phosphoglycerol (n-C18:1) [cytosol] | several | - | - | -
4 hydroxyphenylacetate transport in via proton symport periplasm | H+ [periplasm] + 4-Hydroxyphenylacetate [periplasm] => H+ [cytosol] + 4-Hydroxyphenylacetate [cytosol] | several | - | WP_016146710.1 | -
N-Acetyl-D-glucosamine transport via PEP:Pyr PTS  (periplasm) | Phosphoenolpyruvate [cytosol] + N-Acetyl-D-glucosamine [periplasm] => N-Acetyl-D-glucosamine 6-phosphate [cytosol] + Pyruvate [cytosol] | several | - | (WP_016146882.1 and B5F17_RS12090) or (WP_016146884.1 and WP_016147407.1 and B5F17_RS12090) | -
Adenine transport via proton symport (reversible) (periplasm) | Adenine [periplasm] + H+ [periplasm] <=> Adenine [cytosol] + H+ [cytosol] | several | - | WP_016147046.1 | -
L-arginine transport via ABC system (periplasm) | ATP [cytosol] + H2O [cytosol] + L-Arginine [periplasm] => ADP [cytosol] + L-Arginine [cytosol] + H+ [cytosol] + Phosphate [cytosol] | several | 3.6.3.21 | WP_016146847.1 and WP_016146848.1 | -
Arsenite efflux via ATP hydrolysis (periplasm) | Arsenite [cytosol] + ATP [cytosol] + H2O [cytosol] => ADP [cytosol] + H+ [cytosol] + Phosphate [cytosol] + Arsenite [periplasm] | several | 3.6.3.16 | WP_016148122.1 | -
Arsenate reversible transport via symport (periplasm) | H+ [periplasm] + Arsenate [periplasm] <=> Arsenate [cytosol] + H+ [cytosol] | several | - | WP_040332518.1 | -
L-aspartate transport in via proton symport (periplasm) | L-Aspartate [periplasm] + H+ [periplasm] => L-Aspartate [cytosol] + H+ [cytosol] | several | - | WP_016149278.1 | -
Cellobiose transport via PEPPyr PTS | Phosphoenolpyruvate [cytosol] + Cellobiose [extracellular space] => Pyruvate [cytosol] + 6pgg c [cytosol] | several | - | - | -
Copper transport via ABC system (periplasm) | ATP [cytosol] + H2O [cytosol] + Cu2+ [periplasm] => ADP [cytosol] + Cu2+ [cytosol] + H+ [cytosol] + Phosphate [cytosol] | several | 3.6.3.4 | WP_016148490.1 and WP_016148491.1 and WP_040332977.1 | -
D-arabinose transport via proton antiport (periplasm) | H+ [periplasm] + D Arabinose [cytosol] => H+ [cytosol] + D Arabinose [periplasm] | several | - | WP_016147357.1 | -
2-dehydro-3-deoxy-D-gluconate transport via proton symport, reversible (periplasm) | 2-Dehydro-3-deoxy-D-gluconate [periplasm] + H+ [periplasm] <=> 2-Dehydro-3-deoxy-D-gluconate [cytosol] + H+ [cytosol] | several | - | WP_016149066.1 | -
Fructose transport via PEP:Pyr PTS (f6p generating) (periplasm) | Phosphoenolpyruvate [cytosol] + D-Fructose [periplasm] => D-Fructose 6-phosphate [cytosol] + Pyruvate [cytosol] | several | - | (B5F17_RS12090 and WP_016148358.1 and WP_016149196.1 and WP_016149197.1) or (WP_016146884.1 and B5F17_RS12090 and WP_016148358.1 and WP_016149196.1 and WP_016149197.1) | -
D-fructuronate transport via proton symport, reversible (periplasm) | D-Fructuronate [periplasm] + H+ [periplasm] <=> D-Fructuronate [cytosol] + H+ [cytosol] | several | - | WP_016149069.1 | -
D-galactose transport via ABC system (periplasm) | ATP [cytosol] + H2O [cytosol] + D-Galactose [periplasm] => ADP [cytosol] + D-Galactose [cytosol] + H+ [cytosol] + Phosphate [cytosol] | several | 3.6.3.17 | (B5F17_RS02825 and WP_016147367.1 and B5F17_RS02815) or (B5F17_RS02825 and B5F17_RS02815 and WP_016148453.1) | -
D-glucose transport via ABC system (periplasm) | ATP [cytosol] + H2O [cytosol] + D-Glucose [periplasm] => ADP [cytosol] + D-Glucose [cytosol] + H+ [cytosol] + Phosphate [cytosol] | several | 3.6.3.17 | (B5F17_RS02825 and WP_016147367.1 and B5F17_RS02815) or (B5F17_RS02825 and B5F17_RS02815 and WP_016148453.1) | -
D-gluconate transport via proton symport, reversible (periplasm) | D-Gluconate [periplasm] + H+ [periplasm] <=> D-Gluconate [cytosol] + H+ [cytosol] | several | - | WP_016149069.1 or WP_078689223.1 | -
D-glucose transport via PEP:Pyr PTS (periplasm) | Phosphoenolpyruvate [cytosol] + D-Glucose [periplasm] => D-Glucose 6-phosphate [cytosol] + Pyruvate [cytosol] | several | - | (B5F17_RS12090 and WP_016148358.1 and WP_016149196.1 and WP_016149197.1) or (WP_016146884.1 and B5F17_RS12090 and WP_016148358.1 and WP_016149196.1 and WP_016149197.1) | -
L-glutamate transport via proton symport, reversible (periplasm) | L-Glutamate [periplasm] + H+ [periplasm] <=> L-Glutamate [cytosol] + H+ [cytosol] | several | - | WP_016149278.1 | -
Guanine transport in via proton symport (periplasm) | Guanine [periplasm] + H+ [periplasm] => Guanine [cytosol] + H+ [cytosol] | several | - | WP_016147046.1 | -
H2O transport via diffusion (periplasm) | H2O [periplasm] <=> H2O [cytosol] | several | - | none (spontaneous) | -
L-histidine transport via ABC system (periplasm) | ATP [cytosol] + H2O [cytosol] + L-Histidine [periplasm] => ADP [cytosol] + H+ [cytosol] + L-Histidine [cytosol] + Phosphate [cytosol] | several | 3.6.3.21 | WP_016146847.1 and WP_016146848.1 | -
L-histidine reversible transport via proton symport (periplasm) | H+ [periplasm] + L-Histidine [periplasm] <=> H+ [cytosol] + L-Histidine [cytosol] | several | - | - | -
Hypoxanthine transport in via proton symport (periplasm) | H+ [periplasm] + Hypoxanthine [periplasm] => H+ [cytosol] + Hypoxanthine [cytosol] | several | - | WP_016147046.1 | -
Hypoxanthine transport (periplasm) | Hypoxanthine [periplasm] <=> Hypoxanthine [cytosol] | several | - | - | -
Na+/myo-inositol symporter (periplasm) | Myo-Inositol [periplasm] + Sodium [periplasm] => Myo-Inositol [cytosol] + Sodium [cytosol] | several | - | WP_016147771.1 | -
L-alanyl-L-glutamate transport in via proton symport (periplasm) | L-alanine-L-glutamate [periplasm] + H+ [periplasm] => L-alanine-L-glutamate [cytosol] + H+ [cytosol] | several | - | - | -
L-lysine transport via ABC system (periplasm) | ATP [cytosol] + H2O [cytosol] + L-Lysine [periplasm] => ADP [cytosol] + H+ [cytosol] + L-Lysine [cytosol] + Phosphate [cytosol] | several | 3.6.3.21 | WP_016146847.1 and WP_016146848.1 | -
Phosphatidate transport via ABC system (n-C12:0, periplasm) | ATP [cytosol] + H2O [cytosol] + 1,2-didodecanoyl-sn-glycerol 3-phosphate [cytosol] => ADP [cytosol] + H+ [cytosol] + Phosphate [cytosol] + 1,2-didodecanoyl-sn-glycerol 3-phosphate [periplasm] | several | - | WP_016147782.1 or WP_016149053.1 | -
Phosphatidate transport via ABC system (n-C14:0, periplasm) | ATP [cytosol] + H2O [cytosol] + 1,2-ditetradecanoyl-sn-glycerol 3-phosphate [cytosol] => ADP [cytosol] + H+ [cytosol] + Phosphate [cytosol] + 1,2-ditetradecanoyl-sn-glycerol 3-phosphate [periplasm] | several | - | WP_016147782.1 or WP_016149053.1 | -
Phosphatidate transport via ABC system (n-C16:0, periplasm) | ATP [cytosol] + H2O [cytosol] + 1,2-dihexadecanoyl-sn-glycerol 3-phosphate [cytosol] => ADP [cytosol] + H+ [cytosol] + Phosphate [cytosol] + 1,2-dihexadecanoyl-sn-glycerol 3-phosphate [periplasm] | several | - | WP_016147782.1 or WP_016149053.1 | -
Phosphatidate transport via ABC system (n-C16:1, periplasm) | ATP [cytosol] + H2O [cytosol] + 1,2-dihexadec-9-enoyl-sn-glycerol 3-phosphate [cytosol] => ADP [cytosol] + H+ [cytosol] + Phosphate [cytosol] + 1,2-dihexadec-9-enoyl-sn-glycerol 3-phosphate [periplasm] | several | - | WP_016147782.1 or WP_016149053.1 | -
Phosphatidate transport via ABC system (n-C18:1, periplasm) | ATP [cytosol] + H2O [cytosol] + 1,2-dioctadec-11-enoyl-sn-glycerol 3-phosphate [cytosol] => ADP [cytosol] + H+ [cytosol] + Phosphate [cytosol] + 1,2-dioctadec-11-enoyl-sn-glycerol 3-phosphate [periplasm] | several | - | WP_016147782.1 or WP_016149053.1 | -
Phosphatidylethanolamine transport via ABC system (n-C12:0, periplasm) | ATP [cytosol] + H2O [cytosol] + Phosphatidylethanolamine (didodecanoyl, n-C12:0) [cytosol] => ADP [cytosol] + H+ [cytosol] + Phosphate [cytosol] + Phosphatidylethanolamine (didodecanoyl, n-C12:0) [periplasm] | several | - | WP_016147782.1 or WP_016149053.1 or WP_016149231.1 | -
Phosphatidylethanolamine transport via ABC system (n-C14:0, periplasm) | ATP [cytosol] + H2O [cytosol] + Phosphatidylethanolamine (ditetradecanoyl, n-C14:0) [cytosol] => ADP [cytosol] + H+ [cytosol] + Phosphate [cytosol] + Phosphatidylethanolamine (ditetradecanoyl, n-C14:0) [periplasm] | several | - | WP_016147782.1 or WP_016149053.1 | -
Phosphatidylethanolamine transport via ABC system (n-C14:1, periplasm) | ATP [cytosol] + H2O [cytosol] + Phosphatidylethanolamine (ditetradec-7-enoyl, n-C14:1) [cytosol] => ADP [cytosol] + H+ [cytosol] + Phosphate [cytosol] + Phosphatidylethanolamine (ditetradec-7-enoyl, n-C14:1) [periplasm] | several | - | WP_016147782.1 or WP_016149053.1 | -
Phosphatidylethanolamine transport via ABC system (n-C16:0, periplasm) | ATP [cytosol] + H2O [cytosol] + Phosphatidylethanolamine (dihexadecanoyl, n-C16:0) [cytosol] => ADP [cytosol] + H+ [cytosol] + Phosphate [cytosol] + Phosphatidylethanolamine (dihexadecanoyl, n-C16:0) [periplasm] | several | - | WP_016147782.1 or WP_016149053.1 or WP_016149231.1 | -
Phosphatidylethanolamine transport via ABC system (n-C16:1, periplasm) | ATP [cytosol] + H2O [cytosol] + Phosphatidylethanolamine (dihexadec-9enoyl, n-C16:1) [cytosol] => ADP [cytosol] + H+ [cytosol] + Phosphate [cytosol] + Phosphatidylethanolamine (dihexadec-9enoyl, n-C16:1) [periplasm] | several | - | WP_016147782.1 or WP_016149053.1 or WP_016149231.1 | -
Phosphatidylethanolamine transport via ABC system (n-C18:0, periplasm) | ATP [cytosol] + H2O [cytosol] + Phosphatidylethanolamine (dioctadecanoyl, n-C18:0) [cytosol] => ADP [cytosol] + H+ [cytosol] + Phosphate [cytosol] + Phosphatidylethanolamine (dioctadecanoyl, n-C18:0) [periplasm] | several | - | WP_016147782.1 or WP_016149053.1 or WP_016149231.1 | -
Phosphatidylethanolamine transport via ABC system (n-C18:1, periplasm) | ATP [cytosol] + H2O [cytosol] + Phosphatidylethanolamine (dioctadec-11-enoyl, n-C18:1) [cytosol] => ADP [cytosol] + H+ [cytosol] + Phosphate [cytosol] + Phosphatidylethanolamine (dioctadec-11-enoyl, n-C18:1) [periplasm] | several | - | WP_016147782.1 or WP_016149053.1 or WP_016149231.1 | -
Phosphatidylglycerol transport via ABC system (n-C12:0, periplasm) | ATP [cytosol] + H2O [cytosol] + Phosphatidylglycerol (didodecanoyl, n-C12:0) [cytosol] => ADP [cytosol] + H+ [cytosol] + Phosphate [cytosol] + Phosphatidylglycerol (didodecanoyl, n-C12:0) [periplasm] | several | - | WP_016147782.1 or WP_016149053.1 | -
Phosphatidylglycerol transport via ABC system (n-C14:0, periplasm) | ATP [cytosol] + H2O [cytosol] + Phosphatidylglycerol (ditetradecanoyl, n-C14:0) [cytosol] => ADP [cytosol] + H+ [cytosol] + Phosphate [cytosol] + Phosphatidylglycerol (ditetradecanoyl, n-C14:0) [periplasm] | several | - | WP_016147782.1 or WP_016149053.1 | -
Phosphatidylglycerol transport via ABC system (n-C14:1, periplasm) | ATP [cytosol] + H2O [cytosol] + Phosphatidylglycerol (ditetradec-7-enoyl, n-C14:1) [cytosol] => ADP [cytosol] + H+ [cytosol] + Phosphate [cytosol] + Phosphatidylglycerol (ditetradec-7-enoyl, n-C14:1) [periplasm] | several | - | WP_016147782.1 or WP_016149053.1 | -
Phosphatidylglycerol transport via ABC system (n-C16:0, periplasm) | ATP [cytosol] + H2O [cytosol] + Phosphatidylglycerol (dihexadecanoyl, n-C16:0) [cytosol] => ADP [cytosol] + H+ [cytosol] + Phosphate [cytosol] + Phosphatidylglycerol (dihexadecanoyl, n-C16:0) [periplasm] | several | - | WP_016147782.1 or WP_016149053.1 | -
Phosphatidylglycerol transport via ABC system (n-C16:1, periplasm) | ATP [cytosol] + H2O [cytosol] + Phosphatidylglycerol (dihexadec-9-enoyl, n-C16:1) [cytosol] => ADP [cytosol] + H+ [cytosol] + Phosphate [cytosol] + Phosphatidylglycerol (dihexadec-9-enoyl, n-C16:1) [periplasm] | several | - | WP_016147782.1 or WP_016149053.1 | -
Phosphatidylglycerol transport via ABC system (n-C18:0, periplasm) | ATP [cytosol] + H2O [cytosol] + Phosphatidylglycerol (dioctadecanoyl, n-C18:0) [cytosol] => ADP [cytosol] + H+ [cytosol] + Phosphate [cytosol] + Phosphatidylglycerol (dioctadecanoyl, n-C18:0) [periplasm] | several | - | WP_016147782.1 or WP_016149053.1 | -
Phosphatidylglycerol transport via ABC system (n-C18:1, periplasm) | ATP [cytosol] + H2O [cytosol] + Phosphatidylglycerol (dioctadec-11-enoyl, n-C18:1) [cytosol] => ADP [cytosol] + H+ [cytosol] + Phosphate [cytosol] + Phosphatidylglycerol (dioctadec-11-enoyl, n-C18:1) [periplasm] | several | - | WP_016147782.1 or WP_016149053.1 | -
Phosphatidylglycerophosphate transport via ABC system (n-C12:0, periplasm) | ATP [cytosol] + H2O [cytosol] + Phosphatidylglycerophosphate (didodecanoyl, n-C12:0) [cytosol] => ADP [cytosol] + H+ [cytosol] + Phosphate [cytosol] + Phosphatidylglycerophosphate (didodecanoyl, n-C12:0) [periplasm] | several | - | WP_016147782.1 or WP_016149053.1 or WP_016149231.1 | -
Phosphatidylglycerophosphate transport via ABC system (n-C14:0, periplasm) | ATP [cytosol] + H2O [cytosol] + Phosphatidylglycerophosphate (ditetradecanoyl, n-C14:0) [cytosol] => ADP [cytosol] + H+ [cytosol] + Phosphate [cytosol] + Phosphatidylglycerophosphate (ditetradecanoyl, n-C14:0) [periplasm] | several | - | WP_016147782.1 or WP_016149053.1 | -
Phosphatidylglycerophosphate transport via ABC system (n-C16:0, periplasm) | ATP [cytosol] + H2O [cytosol] + Phosphatidylglycerophosphate (dihexadecanoyl, n-C16:0) [cytosol] => ADP [cytosol] + H+ [cytosol] + Phosphate [cytosol] + Phosphatidylglycerophosphate (dihexadecanoyl, n-C16:0) [periplasm] | several | - | WP_016147782.1 or WP_016149053.1 or WP_016149231.1 | -
Phosphatidylglycerophosphate transport via ABC system (n-C16:1, periplasm) | ATP [cytosol] + H2O [cytosol] + Phosphatidylglycerophosphate (dihexadec-9-enoyl, n-C16:1) [cytosol] => ADP [cytosol] + H+ [cytosol] + Phosphate [cytosol] + Phosphatidylglycerophosphate (dihexadec-9-enoyl, n-C16:1) [periplasm] | several | - | WP_016147782.1 or WP_016149053.1 or WP_016149231.1 | -
Phosphatidylglycerophosphate transport via ABC system (n-C18:0, periplasm) | ATP [cytosol] + H2O [cytosol] + Phosphatidylglycerophosphate (dioctadecanoyl, n-C18:0) [cytosol] => ADP [cytosol] + H+ [cytosol] + Phosphate [cytosol] + Phosphatidylglycerophosphate (dioctadecanoyl, n-C18:0) [periplasm] | several | - | WP_016147782.1 or WP_016149053.1 or WP_016149231.1 | -
Phosphatidylglycerophosphate transport via ABC system (n-C18:1, periplasm) | ATP [cytosol] + H2O [cytosol] + Phosphatidylglycerophosphate (dioctadec-11-enoyl, n-C18:1) [cytosol] => ADP [cytosol] + H+ [cytosol] + Phosphate [cytosol] + Phosphatidylglycerophosphate (dioctadec-11-enoyl, n-C18:1) [periplasm] | several | - | WP_016147782.1 or WP_016149053.1 or WP_016149231.1 | -
Protoheme transport via ABC system (periplasm) | ATP [cytosol] + H2O [cytosol] + Protoheme [cytosol] => ADP [cytosol] + H+ [cytosol] + Phosphate [cytosol] + Protoheme [periplasm] | several | 3.6.3.41 | WP_016146577.1 and secD and yajC | -
Phosphate transport in via three Na+ symporter (periplasm) | 3 Sodium [periplasm] + Phosphate [periplasm] => 3 Sodium [cytosol] + Phosphate [cytosol] | several | - | WP_016147969.1 | -
Na+/Propionate symporter (periplasm) | Sodium [periplasm] + Propionate (n-C3:0) [periplasm] => Sodium [cytosol] + Propionate (n-C3:0) [cytosol] | several | - | WP_016148852.1 | -
L-proline reversible transport via proton symport (periplasm) | H+ [periplasm] + L-Proline [periplasm] <=> H+ [cytosol] + L-Proline [cytosol] | several | - | - | -
Na+/Proline-L symporter (periplasm) | Sodium [periplasm] + L-Proline [periplasm] => Sodium [cytosol] + L-Proline [cytosol] | several | - | WP_016148852.1 | -
Putrescine transport via ABC system (periplasm) | ATP [cytosol] + H2O [cytosol] + Putrescine [periplasm] => ADP [cytosol] + H+ [cytosol] + Phosphate [cytosol] + Putrescine [cytosol] | several | 3.6.3.31 | B5F17_RS02455 | -
D-ribose transport via ABC system (periplasm) | ATP [cytosol] + H2O [cytosol] + D-Ribose [periplasm] => ADP [cytosol] + H+ [cytosol] + Phosphate [cytosol] + D-Ribose [cytosol] | several | 3.6.3.17 | WP_016146987.1 or (WP_016146987.1 and WP_016147358.1 and WP_016147697.1 and WP_016149203.1) | -
L-serine reversible transport via proton symport (periplasm) | H+ [periplasm] + L-Serine [periplasm] <=> H+ [cytosol] + L-Serine [cytosol] | several | - | - | -
L-serine via sodium symport (periplasm) | Sodium [periplasm] + L-Serine [periplasm] => Sodium [cytosol] + L-Serine [cytosol] | several | - | WP_016149266.1 | -
Sucrose transport via PEP:Pyr  (periplasm) | Phosphoenolpyruvate [cytosol] + Sucrose [periplasm] => Pyruvate [cytosol] + Sucrose 6-phosphate [cytosol] | several | - | WP_016148191.1 | -
D-xylose transport via ABC system (periplasm) | ATP [cytosol] + H2O [cytosol] + D-Xylose [periplasm] => ADP [cytosol] + H+ [cytosol] + Phosphate [cytosol] + D-Xylose [cytosol] | several | - | mmsB and mmsA and chvE | -
D-xylose transport in via proton symport (periplasm) | H+ [periplasm] + D-Xylose [periplasm] => H+ [cytosol] + D-Xylose [cytosol] | several | - | WP_016146980.1 | -
L-cysteine uptake via ABC system (periplasm) | ATP [cytosol] + H2O [cytosol] + L-Cysteine [periplasm] => ADP [cytosol] + L-Cysteine [cytosol] + H+ [cytosol] + Phosphate [cytosol] | several | 3.6.3.21 | WP_016146846.1 and WP_016146847.1 and WP_016146848.1 | -
L-cysteine export via facilitated transport | L-Cysteine [cytosol] => L-Cysteine [periplasm] | several | - | WP_040332479.1 | -
Formate transport via proton symport (uptake only, periplasm) | Formate [periplasm] + H+ [periplasm] => Formate [cytosol] + H+ [cytosol] | several | - | WP_078689158.1 | -
Formate transport via diffusion (cytoplasm to periplasm) | Formate [cytosol] => Formate [periplasm] | several | - | WP_078689158.1 | -
L-threonine efflux transport via proton antiport (periplasm) | L-Threonine [cytosol] + H+ [periplasm] => H+ [cytosol] + L-Threonine [periplasm] | several | - | WP_016147660.1 | -
L-threonine  via sodium symport (periplasm) | Sodium [periplasm] + L-Threonine [periplasm] => Sodium [cytosol] + L-Threonine [cytosol] | several | - | WP_016149266.1 | -

Subsystem: Transport, Inner Membrane